Pathway: Microbial metabolism in diverse environments - Sphingobium sp. RAC03 (part 2 of 3)
KEGG pathway sphr01120
Organism: Sphingobium sp. RAC03 (Prokaryotes > Bacteria > Alphaproteobacteria > Sphingobium)
Genes are placed on KEGG's reference pathway by orthology. The organism may not use every step.

Further reactions
  trans-Cinnamate <=> cis-3-(3-Carboxyethenyl)-3,5-cyclohexadiene-1,2-diol. trans-Cinnamate + Oxygen + NADH + H+ <=> cis-3-(3-Carboxyethenyl)-3,5-cyclohexadiene-1,2-diol + NAD+ (R06783, EC 1.14.12.19). Catalysed by 3-phenylpropionate/trans-cinnamate dioxygenase ferredoxin reductase component: BSY17_2757, BSY17_4174, BSY17_99; 3-phenylpropionate/trans-cinnamate dioxygenase ferredoxin component: BSY17_3468, carAc (BSY17_3925).
  trans-3-Hydroxycinnamate <=> trans-2,3-Dihydroxycinnamate. trans-3-Hydroxycinnamate + Oxygen + NADH + H+ <=> trans-2,3-Dihydroxycinnamate + H2O + NAD+ (R06787, EC 1.14.13.127). Catalysed by 3-(3-hydroxy-phenyl)propionate hydroxylase: BSY17_3122.
  2-(1,2-Epoxy-1,2-dihydrophenyl)acetyl-CoA <=> 2-Oxepin-2(3H)-ylideneacetyl-CoA (R09837, EC 5.3.3.18). Catalysed by 2-(1,2-epoxy-1,2-dihydrophenyl)acetyl-CoA isomerase: BSY17_3805.
  3-Oxo-5,6-dehydrosuberyl-CoA <=> 5-Carboxy-2-pentenoyl-CoA. 3-Oxo-5,6-dehydrosuberyl-CoA + CoA <=> 5-Carboxy-2-pentenoyl-CoA + Acetyl-CoA (R09839, EC 2.3.1.223). Catalysed by 2-(1,2-epoxy-1,2-dihydrophenyl)acetyl-CoA isomerase: BSY17_3805.
  5-Carboxy-2-pentenoyl-CoA <=> (3S)-3-Hydroxyadipyl-CoA. 5-Carboxy-2-pentenoyl-CoA + H2O <=> (3S)-3-Hydroxyadipyl-CoA (R06942, EC 4.2.1.17). Catalysed by enoyl-CoA hydratase: BSY17_2700; 3-hydroxyacyl-CoA dehydrogenase / enoyl-CoA hydratase / 3-hydroxybutyryl-CoA epimerase: BSY17_2694.
  (3S)-3-Hydroxyadipyl-CoA <=> 3-Oxoadipyl-CoA. (3S)-3-Hydroxyadipyl-CoA + NAD+ <=> 3-Oxoadipyl-CoA + NADH + H+ (R06941, EC 1.1.1.157, 1.1.1.35). Catalysed by 3-hydroxybutyryl-CoA dehydrogenase: BSY17_1521; 3-hydroxyacyl-CoA dehydrogenase / enoyl-CoA hydratase / 3-hydroxybutyryl-CoA epimerase: BSY17_2694.
  3-Oxoadipyl-CoA <=> Succinyl-CoA. Succinyl-CoA + Acetyl-CoA <=> CoA + 3-Oxoadipyl-CoA (R00829, EC 2.3.1.16, 2.3.1.174). Catalysed by acetyl-CoA acyltransferase: BSY17_3804; 3-oxoadipyl-CoA thiolase: pcaF (BSY17_100).
  Acetate <=> Acetyl-CoA. ATP + Acetate + CoA <=> AMP + Diphosphate + Acetyl-CoA (R00235, EC 6.2.1.1). Catalysed by acetyl-CoA synthetase: acs (BSY17_1622), acs (BSY17_1769), acs (BSY17_2554), BSY17_3725.
  10-Formyltetrahydrofolate <=> 5,10-Methenyltetrahydrofolate. 5,10-Methenyltetrahydrofolate + H2O <=> 10-Formyltetrahydrofolate + H+ (R01655, EC 3.5.4.9). Catalysed by methylenetetrahydrofolate dehydrogenase (NADP+) / methenyltetrahydrofolate cyclohydrolase: BSY17_1929, BSY17_3534.
  5,10-Methenyltetrahydrofolate <=> 5,10-Methylenetetrahydrofolate. 5,10-Methylenetetrahydrofolate + NADP+ <=> 5,10-Methenyltetrahydrofolate + NADPH (R01220, EC 1.5.1.5). Catalysed by methylenetetrahydrofolate dehydrogenase (NADP+) / methenyltetrahydrofolate cyclohydrolase: BSY17_1929, BSY17_3534.
  5,10-Methylenetetrahydrofolate <=> 5-Methyltetrahydrofolate. 5-Methyltetrahydrofolate + NAD+ <=> 5,10-Methylenetetrahydrofolate + NADH + H+ (R07168, EC 1.5.1.54). Catalysed by methylenetetrahydrofolate reductase (NADH): metF (BSY17_1984), BSY17_3536.
  2-Hydroxy-5-carboxymethylmuconate semialdehyde <=> 5-Carboxymethyl-2-hydroxymuconate. 2-Hydroxy-5-carboxymethylmuconate semialdehyde + NAD+ + H2O <=> 5-Carboxymethyl-2-hydroxymuconate + NADH + H+ (R04418, EC 1.1.1.312). Catalysed by 2-hydroxy-4-carboxymuconate semialdehyde hemiacetal dehydrogenase: BSY17_3445.
  2,3-Dihydroxy-p-cumate <=> 2-Hydroxy-3-carboxy-6-oxo-7-methylocta-2,4-dienoate. 2,3-Dihydroxy-p-cumate + Oxygen <=> 2-Hydroxy-3-carboxy-6-oxo-7-methylocta-2,4-dienoate (R05248, EC 1.13.11.-). Catalysed by 2,3-dihydroxy-p-cumate/2,3-dihydroxybenzoate 3,4-dioxygenase: BSY17_3120.
  2-Hydroxycyclohexane-1-carbonyl-CoA <=> 2-Oxocyclohexane-1-carbonyl-CoA. 2-Hydroxycyclohexane-1-carbonyl-CoA + NAD+ <=> 2-Oxocyclohexane-1-carbonyl-CoA + NADH + H+ (R05582, EC 1.1.1.-). Catalysed by 2-hydroxycyclohexanecarboxyl-CoA dehydrogenase: BSY17_3456, BSY17_3897, BSY17_562.
  3-Oxopropanoate <=> Acetyl-CoA. 3-Oxopropanoate + CoA + NAD+ <=> Acetyl-CoA + CO2 + NADH + H+ (R00705, EC 1.2.1.18, 1.2.1.27). Catalysed by malonate-semialdehyde dehydrogenase (acetylating) / methylmalonate-semialdehyde dehydrogenase: mmsA (BSY17_2707), mmsA (BSY17_3768).
  3-Oxopropanoate <=> Acetyl-CoA. 3-Oxopropanoate + CoA + NADP+ <=> Acetyl-CoA + CO2 + NADPH + H+ (R00706, EC 1.2.1.18). Catalysed by malonate-semialdehyde dehydrogenase (acetylating) / methylmalonate-semialdehyde dehydrogenase: mmsA.
  Oxaloacetate <=> Phosphoenolpyruvate. ATP + Oxaloacetate <=> ADP + Phosphoenolpyruvate + CO2 (R00341, EC 4.1.1.49). Catalysed by phosphoenolpyruvate carboxykinase (ATP): pckA (BSY17_754).
  Benzoyl-CoA <=> Cyclohexa-1,5-diene-1-carbonyl-CoA. Benzoyl-CoA + Reduced ferredoxin + 2 ATP + 2 H2O <=> Cyclohexa-1,5-diene-1-carbonyl-CoA + Oxidized ferredoxin + 2 Orthophosphate + 2 ADP (R02451, EC 1.3.7.8). Catalysed by benzoyl-CoA reductase subunit B: BSY17_1002.
  3-(Methylthio)propanoyl-CoA <=> 3-(Methylthio)acryloyl-CoA. 3-(Methylthio)propanoyl-CoA + Acceptor <=> 3-(Methylthio)acryloyl-CoA + Reduced acceptor (R11130, EC 1.3.99.41). Catalysed by 3-(methylsulfanyl)propanoyl-CoA dehydrogenase: BSY17_3759, BSY17_4009, BSY17_691.
  Thiosulfate <=> Sulfate. Thiosulfate + 5 H2O + 8 Ferricytochrome c <=> 2 Sulfate + 8 Ferrocytochrome c + 10 H+ (R10151). Catalysed by sulfur-oxidizing protein SoxY: BSY17_1625, BSY17_4013.
  (Z)-But-2-ene-1,2,3-tricarboxylate <=> (2S,3R)-3-Hydroxybutane-1,2,3-tricarboxylate. (2S,3R)-3-Hydroxybutane-1,2,3-tricarboxylate <=> (Z)-But-2-ene-1,2,3-tricarboxylate + H2O (R04425, EC 4.2.1.99). Catalysed by aconitate hydratase A / 2-methylisocitrate dehydratase: acnA.
  Acetaldehyde <=> Acetate. Acetaldehyde + NAD+ + H2O <=> Acetate + NADH + H+ (R00710, EC 1.2.1.3). Catalysed by aldehyde dehydrogenase (NAD+): BSY17_2019, BSY17_3508, BSY17_3720, BSY17_3722, BSY17_3744, BSY17_3876, BSY17_925.
  Acetate <=> Acetyl-CoA. ATP + Acetate + CoA <=> ADP + Acetyl-CoA + Orthophosphate (R00229, EC 6.2.1.13). Catalysed by acetate---CoA ligase (ADP-forming): BSY17_3531.
  Acetaldehyde <=> Acetate. Acetaldehyde + NADP+ + H2O <=> Acetate + NADPH + H+ (R00711, EC 1.2.1.-). Catalysed by aldehyde dehydrogenase: BSY17_1611, BSY17_3994.
  Glycolate <=> Glyoxylate. Glycolate + NADP+ <=> Glyoxylate + NADPH + H+ (R00465, EC 1.1.1.79). Catalysed by glyoxylate/hydroxypyruvate reductase: BSY17_3526.
  Glycolate <=> Glyoxylate. Glycolate + NAD+ <=> Glyoxylate + NADH + H+ (R00717, EC 1.1.1.26). Catalysed by glyoxylate reductase: BSY17_2577.
  Fumarate + Acetoacetate <=> 4-Fumarylacetoacetate. Acetoacetate + Fumarate <=> 4-Fumarylacetoacetate + H2O (R01364, EC 3.7.1.2). Catalysed by fumarylacetoacetase: fahA (BSY17_3827); fumarylacetoacetate (FAA) hydrolase: BSY17_538, BSY17_82.
  (S)-Malate <=> Glyoxylate. (S)-Malate + CoA <=> Acetyl-CoA + H2O + Glyoxylate (R00472, EC 2.3.3.9). Catalysed by malate synthase: glcB (BSY17_593).
  Pyruvate <=> Phosphoenolpyruvate. ATP + Pyruvate <=> ADP + Phosphoenolpyruvate (R00200, EC 2.7.1.40). Catalysed by pyruvate kinase: pyk (BSY17_707).
  Pyruvate <=> Acetyl-CoA. Pyruvate + CoA + NAD+ <=> Acetyl-CoA + CO2 + NADH + H+ (R00209, EC 1.2.1.104). Catalysed by pyruvate dehydrogenase E1 component subunit alpha: pdhA (BSY17_396); pyruvate dehydrogenase E1 component subunit beta: BSY17_395; dihydrolipoyl dehydrogenase: lpdA (BSY17_2255), lpdA (BSY17_2934); pyruvate dehydrogenase E2 component (dihydrolipoyllysine-residue acetyltransferase): BSY17_2932, BSY17_3902, BSY17_560.
  Succinate semialdehyde <=> Succinate. Succinate semialdehyde + NAD+ + H2O <=> Succinate + NADH + H+ (R00713, EC 1.2.1.16). Catalysed by succinate-semialdehyde dehydrogenase / glutarate-semialdehyde dehydrogenase: BSY17_3480, BSY17_3506.
  Succinate semialdehyde <=> Succinate. Succinate semialdehyde + NADP+ + H2O <=> Succinate + NADPH + H+ (R00714, EC 1.2.1.16, 1.2.1.79). Catalysed by succinate-semialdehyde dehydrogenase / glutarate-semialdehyde dehydrogenase: BSY17_3480, BSY17_3506.
  (S)-3-Hydroxybutanoyl-CoA <=> Acetoacetyl-CoA. (S)-3-Hydroxybutanoyl-CoA + NADP+ <=> Acetoacetyl-CoA + NADPH + H+ (R01976, EC 1.1.1.157). Catalysed by 3-hydroxybutyryl-CoA dehydrogenase: BSY17_1521.
  4-Methylcatechol <=> 3-Methyl-cis,cis-hexadienedioate. 4-Methylcatechol + Oxygen <=> 3-Methyl-cis,cis-hexadienedioate (R05299, EC 1.13.11.1). Catalysed by catechol 1,2-dioxygenase: BSY17_108.
  3-Methyl-cis,cis-hexadienedioate <=> 3-Methylmuconolactone (R09229, EC 5.5.1.1). Catalysed by muconate cycloisomerase: BSY17_110.
  Adipyl-CoA <=> 5-Carboxy-2-pentenoyl-CoA. Adipyl-CoA + FAD <=> 5-Carboxy-2-pentenoyl-CoA + FADH2 (R06943, EC 1.3.99.-). Catalysed by acyl-CoA dehydrogenase: BSY17_2016.
  L-Glutamate <=> L-Glutamine. 2 L-Glutamate + NADP+ <=> L-Glutamine + 2-Oxoglutarate + NADPH + H+ (R00114, EC 1.4.1.13). Catalysed by glutamate synthase (NADPH) large chain: gltB; glutamate synthase (NADPH) small chain: gltD.
  L-Glutamate <=> 2-Oxoglutarate. L-Glutamate + NAD+ + H2O <=> 2-Oxoglutarate + Ammonia + NADH + H+ (R00243, EC 1.4.1.2). Catalysed by glutamate dehydrogenase: BSY17_635.
  2-Oxoglutarate <=> Succinyl-CoA. 2-Oxoglutarate + CoA + NAD+ <=> Succinyl-CoA + CO2 + NADH + H+ (R08549, EC 1.2.1.105). Catalysed by 2-oxoglutarate dehydrogenase E1 component: sucA (BSY17_2258); dihydrolipoyl dehydrogenase: lpdA; 2-oxoglutarate dehydrogenase E2 component (dihydrolipoamide succinyltransferase): sucB (BSY17_2257).
  L-Glutamate <=> L-Glutamyl-tRNA(Glu). tRNA(Glu) + L-Glutamate + ATP <=> L-Glutamyl-tRNA(Glu) + Diphosphate + AMP (R05578, EC 6.1.1.17). Catalysed by glutamyl-tRNA synthetase: gltX (BSY17_1680), gltX (BSY17_3047).
  5-Aminolevulinate <=> Porphobilinogen. 2 5-Aminolevulinate <=> Porphobilinogen + 2 H2O (R00036, EC 4.2.1.24). Catalysed by porphobilinogen synthase: BSY17_2455.
  Porphobilinogen <=> Hydroxymethylbilane. 4 Porphobilinogen + H2O <=> Hydroxymethylbilane + 4 Ammonia (R00084, EC 2.5.1.61). Catalysed by hydroxymethylbilane synthase: hemC (BSY17_1687).
  Hydroxymethylbilane <=> Uroporphyrinogen III. Hydroxymethylbilane <=> Uroporphyrinogen III + H2O (R03165, EC 4.2.1.75). Catalysed by uroporphyrinogen-III synthase: BSY17_1686.
  Uroporphyrinogen III <=> Precorrin 2. 2 S-Adenosyl-L-methionine + Uroporphyrinogen III <=> 2 S-Adenosyl-L-homocysteine + Precorrin 2 (R03194, EC 2.1.1.107). Catalysed by uroporphyrin-III C-methyltransferase / precorrin-2 dehydrogenase / sirohydrochlorin ferrochelatase: BSY17_1959; uroporphyrin-III C-methyltransferase: cobA (BSY17_1024), cobA (BSY17_624).
  Precorrin 2 <=> Sirohydrochlorin. Precorrin 2 + NAD+ <=> Sirohydrochlorin + NADH + H+ (R03947, EC 1.3.1.76). Catalysed by uroporphyrin-III C-methyltransferase / precorrin-2 dehydrogenase / sirohydrochlorin ferrochelatase: BSY17_1959.
  Isocitrate <=> Glyoxylate. Isocitrate <=> Succinate + Glyoxylate (R00479, EC 4.1.3.1). Catalysed by isocitrate/methylisocitrate lyase: BSY17_1991.
  3-Phospho-D-glycerate <=> 3-Phosphonooxypyruvate. 3-Phospho-D-glycerate + NAD+ <=> 3-Phosphonooxypyruvate + NADH + H+ (R01513, EC 1.1.1.95). Catalysed by D-3-phosphoglycerate dehydrogenase / 2-oxoglutarate reductase: serA (BSY17_1650).
  D-Ribose 5-phosphate <=> 5-Phospho-alpha-D-ribose 1-diphosphate. ATP + D-Ribose 5-phosphate <=> AMP + 5-Phospho-alpha-D-ribose 1-diphosphate (R01049, EC 2.7.6.1). Catalysed by ribose-phosphate pyrophosphokinase: prs (BSY17_1678).
  D-Lysine <=> 6-Amino-2-oxohexanoate. D-Lysine + 2-Oxo acid <=> 6-Amino-2-oxohexanoate + D-Amino acid (R02851, EC 2.6.1.21). Catalysed by D-alanine transaminase: BSY17_1801.
  L-Serine <=> O-Acetyl-L-serine. L-Serine + Acetyl-CoA <=> O-Acetyl-L-serine + CoA (R00586, EC 2.3.1.30). Catalysed by serine O-acetyltransferase: BSY17_2854.
  Hydrogen sulfide + O-Acetyl-L-serine <=> Acetate + L-Cysteine. O-Acetyl-L-serine + Hydrogen sulfide <=> L-Cysteine + Acetate (R00897, EC 2.5.1.47). Catalysed by cysteine synthase: BSY17_2283, BSY17_3824, cysK (BSY17_654).
  L-Serine <=> 5,10-Methylenetetrahydromethanopterin. L-Serine + 5,6,7,8-Tetrahydromethanopterin <=> 5,10-Methylenetetrahydromethanopterin + Glycine + H2O (R09099, EC 2.1.2.1). Catalysed by glycine hydroxymethyltransferase: BSY17_616.
  2-Phospho-D-glycerate <=> 3-Phospho-D-glycerate (R01518, EC 5.4.2.11). Catalysed by 2,3-bisphosphoglycerate-dependent phosphoglycerate mutase: gpmA (BSY17_378); 2,3-bisphosphoglycerate-dependent phosphoglycerate mutase: BSY17_4195, BSY17_895.
  alpha-D-Glucose 6-phosphate <=> beta-D-Fructose 6-phosphate (R02740, EC 5.3.1.9). Catalysed by glucose-6-phosphate isomerase: BSY17_208.
  Toluate <=> cis-1,2-Dihydroxy-4-methylcyclohexa-3,5-diene-1-carboxylate. Toluate + Oxygen + NADPH + H+ <=> cis-1,2-Dihydroxy-4-methylcyclohexa-3,5-diene-1-carboxylate + NADP+ (R05291, EC 1.14.12.-). Catalysed by benzoate/toluate 1,2-dioxygenase subunit alpha: BSY17_107; benzoate/toluate 1,2-dioxygenase subunit beta: benB.
  cis-1,2-Dihydroxy-4-methylcyclohexa-3,5-diene-1-carboxylate <=> 4-Methylcatechol. cis-1,2-Dihydroxy-4-methylcyclohexa-3,5-diene-1-carboxylate + NADP+ <=> 4-Methylcatechol + CO2 + NADPH + H+ (R05293, EC 1.3.1.67). Catalysed by dihydroxycyclohexadiene carboxylate dehydrogenase: BSY17_105.
  Homogentisate <=> 4-Maleylacetoacetate. Homogentisate + Oxygen <=> 4-Maleylacetoacetate (R02519, EC 1.13.11.5). Catalysed by homogentisate 1,2-dioxygenase: hmgA (BSY17_3828).
  4-Maleylacetoacetate <=> 4-Fumarylacetoacetate (R03181, EC 5.2.1.2). Catalysed by maleylacetoacetate isomerase: maiA (BSY17_3825).
  3,4-Dihydroxybenzoate <=> 4-Carboxy-2-hydroxymuconate semialdehyde. 3,4-Dihydroxybenzoate + Oxygen <=> 4-Carboxy-2-hydroxymuconate semialdehyde (R01632, EC 1.13.11.8). Catalysed by protocatechuate 4,5-dioxygenase, alpha chain: ligA (BSY17_3447); protocatechuate 4,5-dioxygenase, beta chain: ligB (BSY17_3446).
  Formate <=> CO2. Formate + NAD+ <=> H+ + CO2 + NADH (R00519, EC 1.17.1.9). Catalysed by formate dehydrogenase major subunit: BSY17_1019; formate dehydrogenase iron-sulfur subunit: BSY17_1020; formate dehydrogenase subunit delta: BSY17_1018; formate dehydrogenase subunit gamma: BSY17_1021.
  4-Hydroxybenzoate <=> 3,4-Dihydroxybenzoate. 4-Hydroxybenzoate + Oxygen + NADPH + H+ <=> 3,4-Dihydroxybenzoate + NADP+ + H2O (R01298, EC 1.14.13.2). Catalysed by p-hydroxybenzoate 3-monooxygenase: pobA (BSY17_3441).
  2,3-Dihydroxybenzoate <=> 3-Carboxy-2-hydroxymuconate semialdehyde. 2,3-Dihydroxybenzoate + Oxygen <=> 3-Carboxy-2-hydroxymuconate semialdehyde (R01507, EC 1.13.11.14). Catalysed by 2,3-dihydroxy-p-cumate/2,3-dihydroxybenzoate 3,4-dioxygenase: BSY17_3120.
  Benzoate <=> (1R,6S)-1,6-Dihydroxycyclohexa-2,4-diene-1-carboxylate. Benzoate + NADPH + H+ + Oxygen <=> (1R,6S)-1,6-Dihydroxycyclohexa-2,4-diene-1-carboxylate + NADP+ (R05622, EC 1.14.12.10). Catalysed by benzoate/toluate 1,2-dioxygenase subunit alpha: BSY17_107; benzoate/toluate 1,2-dioxygenase subunit beta: benB.
  Methylamine <=> Formaldehyde. Methylamine + H2O + 2 Amicyanin <=> Formaldehyde + Ammonia + 2 Reduced amicyanin + 2 H+ (R00606, EC 1.4.9.1). Catalysed by quinohemoprotein amine dehydrogenase: peaA (BSY17_2364); methylamine dehydrogenase light chain: mauA (BSY17_2810); methylamine dehydrogenase heavy chain: BSY17_2813.
  S-(Hydroxymethyl)glutathione <=> S-Formylglutathione. S-(Hydroxymethyl)glutathione + NAD+ <=> S-Formylglutathione + NADH + H+ (R06983, EC 1.1.1.284). Catalysed by S-(hydroxymethyl)glutathione dehydrogenase / alcohol dehydrogenase: BSY17_3820.
  S-Formylglutathione <=> Formate. S-Formylglutathione + H2O <=> Formate + Glutathione (R00527, EC 3.1.2.12). Catalysed by S-formylglutathione hydrolase: fghA (BSY17_3822).
  3-Hydroxybenzaldehyde <=> 3-Hydroxybenzoate. 3-Hydroxybenzaldehyde + NAD+ + H2O <=> 3-Hydroxybenzoate + NADH + H+ (R07667, EC 1.2.1.28). Catalysed by benzaldehyde dehydrogenase (NAD): BSY17_3075.
  4-Cresol <=> 4-Hydroxybenzaldehyde. 4-Cresol + 4 Oxidized azurin + H2O <=> 4-Hydroxybenzaldehyde + 4 Reduced azurin + 4 H+ (R02675, EC 1.17.9.1). Catalysed by 4-cresol dehydrogenase (hydroxylating) flavoprotein subunit: BSY17_949.
  4-Hydroxybenzaldehyde <=> 4-Hydroxybenzoate. 4-Hydroxybenzaldehyde + NAD+ + H2O <=> 4-Hydroxybenzoate + NADH + H+ (R01293, EC 1.2.1.28). Catalysed by benzaldehyde dehydrogenase (NAD): BSY17_3075.
  2-Dehydro-3-deoxy-D-gluconate <=> (4S)-4,6-Dihydroxy-2,5-dioxohexanoate. 2-Dehydro-3-deoxy-D-gluconate + NAD+ <=> (4S)-4,6-Dihydroxy-2,5-dioxohexanoate + NADH + H+ (R01542, EC 1.1.1.127). Catalysed by 2-dehydro-3-deoxy-D-gluconate 5-dehydrogenase: kduD (BSY17_3175), kduD (BSY17_3776).
  L-Aspartate 4-semialdehyde <=> (2S,4S)-4-Hydroxy-2,3,4,5-tetrahydrodipicolinate. L-Aspartate 4-semialdehyde + Pyruvate <=> (2S,4S)-4-Hydroxy-2,3,4,5-tetrahydrodipicolinate + H2O (R10147, EC 4.3.3.7). Catalysed by 4-hydroxy-tetrahydrodipicolinate synthase: dapA (BSY17_1123).
  Ectoine <=> 5-Hydroxyectoine. Ectoine + 2-Oxoglutarate + Oxygen <=> 5-Hydroxyectoine + Succinate + CO2 (R08050, EC 1.14.11.55). Catalysed by ectoine hydroxylase: thpD (BSY17_1172).
  2-Hydroxy-5-carboxymethylmuconate semialdehyde <=> 5-Carboxymethyl-2-hydroxymuconate. 2-Hydroxy-5-carboxymethylmuconate semialdehyde + NADP+ + H2O <=> 5-Carboxymethyl-2-hydroxymuconate + NADPH + H+ (R04419, EC 1.1.1.312). Catalysed by 2-hydroxy-4-carboxymuconate semialdehyde hemiacetal dehydrogenase: BSY17_3445.
  3-Hydroxypimeloyl-CoA <=> 3-Oxopimeloyl-CoA. 3-Hydroxypimeloyl-CoA + NAD+ <=> 3-Oxopimeloyl-CoA + NADH + H+ (R05305, EC 1.1.1.35). Catalysed by 3-hydroxyacyl-CoA dehydrogenase / enoyl-CoA hydratase / 3-hydroxybutyryl-CoA epimerase: BSY17_2694.
  3-Oxopimeloyl-CoA <=> Glutaryl-CoA. 3-Oxopimeloyl-CoA + CoA <=> Glutaryl-CoA + Acetyl-CoA (R05586, EC 2.3.1.16). Catalysed by acetyl-CoA acyltransferase: BSY17_3804.
  Xanthine <=> Urate. Xanthine + NAD+ + H2O <=> Urate + NADH + H+ (R02103, EC 1.17.1.4). Catalysed by xanthine dehydrogenase YagR molybdenum-binding subunit: BSY17_1215, BSY17_3637; xanthine dehydrogenase YagS FAD-binding subunit: BSY17_1214, BSY17_3636; xanthine dehydrogenase YagT iron-sulfur-binding subunit: BSY17_1213, BSY17_3635.
  5-Hydroxyisourate <=> 5-Hydroxy-2-oxo-4-ureido-2,5-dihydro-1H-imidazole-5-carboxylate. 5-Hydroxyisourate + H2O <=> 5-Hydroxy-2-oxo-4-ureido-2,5-dihydro-1H-imidazole-5-carboxylate (R06601, EC 3.5.2.17). Catalysed by 5-hydroxyisourate hydrolase: uraH (BSY17_2246).
  Urea <=> HCO3- + Ammonia. Urea + 2 H2O <=> HCO3- + 2 Ammonia (R13420, EC 3.5.1.5). Catalysed by urease subunit alpha: ureC (BSY17_474); urease subunit beta: ureB (BSY17_473); urease subunit gamma: ureA1 (BSY17_471).
  Ammonia <=> L-Glutamine. ATP + L-Glutamate + Ammonia <=> ADP + Orthophosphate + L-Glutamine (R00253, EC 6.3.1.2). Catalysed by glutamine synthetase: glnA (BSY17_622).
  Acrylic acid <=> Acrylamide. Acrylic acid + Ammonia <=> Acrylamide + H2O (R05551, EC 3.5.1.4). Catalysed by amidase: BSY17_2188.
  Acrylamide <=> Acrylonitrile. Acrylamide <=> Acrylonitrile + H2O (R05379, EC 4.2.1.84). Catalysed by nitrile hydratase subunit alpha: nthA (BSY17_2186); nitrile hydratase subunit beta: nthB (BSY17_2185).
  3'-Phosphoadenylyl sulfate <=> Adenylyl sulfate. 3'-Phosphoadenylyl sulfate + H2O <=> Adenylyl sulfate + Orthophosphate (R00508, EC 3.1.3.7). Catalysed by 3'(2'), 5'-bisphosphate nucleotidase: BSY17_681.
  O-Succinyl-L-homoserine + Hydrogen sulfide <=> L-Homocysteine + Succinate (R01288, EC 2.5.1.-). Catalysed by O-succinylhomoserine sulfhydrylase: metZ (BSY17_2487).
  Hydrogen sulfide <=> Polysulfide. n Hydrogen sulfide + n Quinone <=> Polysulfide + n Hydroquinone (R10152, EC 1.8.5.4). Catalysed by sulfide:quinone oxidoreductase: BSY17_995.
  Thiosulfate <=> Sulfite. Thiosulfate + Cyanide ion <=> Sulfite + Thiocyanate (R01931, EC 2.8.1.1). Catalysed by thiosulfate/3-mercaptopyruvate sulfurtransferase: BSY17_1745.
  Parapyruvate <=> Pyruvate. Parapyruvate <=> 2 Pyruvate (R00008, EC 4.1.3.17). Catalysed by 4-hydroxy-4-methyl-2-oxoglutarate aldolase: ligK (BSY17_3451).
  D-Glucose 1-phosphate <=> UDP-glucose. UTP + D-Glucose 1-phosphate <=> Diphosphate + UDP-glucose (R00289, EC 2.7.7.9). Catalysed by UTP--glucose-1-phosphate uridylyltransferase: ugpG (BSY17_1136).
  UDP-glucose <=> UDP-glucuronate. UDP-glucose + H2O + 2 NAD+ <=> UDP-glucuronate + 2 NADH + 2 H+ (R00286, EC 1.1.1.22). Catalysed by UDPglucose 6-dehydrogenase: BSY17_2496, BSY17_674.
  4-Carboxy-4-hydroxy-2-oxoadipate <=> Pyruvate + Oxaloacetate. 4-Carboxy-4-hydroxy-2-oxoadipate <=> Oxaloacetate + Pyruvate (R00350, EC 4.1.3.17). Catalysed by 4-hydroxy-4-methyl-2-oxoglutarate aldolase: ligK.
  O-Phospho-L-serine <=> L-Serine. O-Phospho-L-serine + H2O <=> L-Serine + Orthophosphate (R00582, EC 3.1.3.3). Catalysed by phosphoserine phosphatase: serB (BSY17_2595).
  Ethanol <=> Acetaldehyde. Ethanol + NAD+ <=> Acetaldehyde + NADH + H+ (R00754, EC 1.1.1.1). Catalysed by S-(hydroxymethyl)glutathione dehydrogenase / alcohol dehydrogenase: BSY17_3820.
  D-Fructose 1-phosphate <=> Glycerone phosphate. D-Fructose 1-phosphate <=> Glycerone phosphate + D-Glyceraldehyde (R02568, EC 4.1.2.13). Catalysed by fructose-bisphosphate aldolase, class I: BSY17_176.
  alpha-D-Glucose <=> beta-D-Glucose (R01602, EC 5.1.3.3). Catalysed by aldose 1-epimerase: BSY17_1049, BSY17_2827.
  beta-D-Glucose <=> beta-D-Glucose 6-phosphate. ATP + beta-D-Glucose <=> ADP + beta-D-Glucose 6-phosphate (R01600, EC 2.7.1.2). Catalysed by glucokinase: glk (BSY17_2459).
  alpha-D-Glucose <=> alpha-D-Glucose 6-phosphate. ATP + alpha-D-Glucose <=> ADP + alpha-D-Glucose 6-phosphate (R01786, EC 2.7.1.2). Catalysed by glucokinase: glk.
  D-Glucose 1-phosphate <=> alpha-D-Glucose 6-phosphate (R00959, EC 5.4.2.2). Catalysed by phosphoglucomutase: pgm (BSY17_204).
  D-Glucuronate <=> D-Fructuronate (R01482, EC 5.3.1.12). Catalysed by glucuronate isomerase: BSY17_3867.
  Pyridoxamine <=> Pyridoxal. Pyridoxamine + H2O + Oxygen <=> Pyridoxal + Ammonia + Hydrogen peroxide (R01710, EC 1.4.3.5). Catalysed by pyridoxamine 5'-phosphate oxidase: pdxH (BSY17_1772).
  Pyridoxine <=> Pyridoxal. Pyridoxine + Oxygen <=> Pyridoxal + Hydrogen peroxide (R01711, EC 1.4.3.5). Catalysed by pyridoxamine 5'-phosphate oxidase: pdxH.
  L-Homoserine <=> O-Phospho-L-homoserine. ATP + L-Homoserine <=> ADP + O-Phospho-L-homoserine (R01771, EC 2.7.1.39). Catalysed by homoserine kinase type II: thrB (BSY17_2412).
  O-Phospho-L-homoserine <=> L-Threonine. O-Phospho-L-homoserine + H2O <=> L-Threonine + Orthophosphate (R01466, EC 4.2.3.1). Catalysed by threonine synthase: thrC (BSY17_1639).
  L-Threonine <=> Glycine. L-Threonine <=> Glycine + Acetaldehyde (R00751, EC 4.1.2.48). Catalysed by threonine aldolase: ltaE (BSY17_1751).
  L-Homoserine <=> L-Aspartate 4-semialdehyde. L-Homoserine + NAD+ <=> L-Aspartate 4-semialdehyde + NADH + H+ (R01773, EC 1.1.1.3). Catalysed by homoserine dehydrogenase: BSY17_1850.
  L-Homoserine <=> L-Aspartate 4-semialdehyde. L-Homoserine + NADP+ <=> L-Aspartate 4-semialdehyde + NADPH + H+ (R01775, EC 1.1.1.3). Catalysed by homoserine dehydrogenase: BSY17_1850.
  L-Homoserine <=> O-Succinyl-L-homoserine. Succinyl-CoA + L-Homoserine <=> CoA + O-Succinyl-L-homoserine (R01777, EC 2.3.1.46). Catalysed by homoserine O-acetyltransferase/O-succinyltransferase: metX (BSY17_1533).
  Testosterone <=> Androstenedione. Testosterone + NAD+ <=> Androstenedione + NADH + H+ (R01836, EC 1.1.1.51). Catalysed by 3(or 17)beta-hydroxysteroid dehydrogenase: BSY17_3924, BSY17_543.
  Androstenedione <=> Androsta-1,4-diene-3,17-dione. Androstenedione + Acceptor <=> Androsta-1,4-diene-3,17-dione + Reduced acceptor (R09884, EC 1.3.99.4). Catalysed by 3-oxosteroid 1-dehydrogenase: BSY17_3477, BSY17_3832.
